One subsystem of P3_H5 (Mvgnu/glyclact), a genome-scale metabolic model of an organism or community that the file does not name: 8 reactions and 16 genes.
The model file names no subsystems; reactions are grouped by the subsystem or pathway that their identifiers have in BiGG, VMH, KEGG or MetaCyc, so a group may be only a fragment of its pathway.

1. Alanine racemase, EC 5.1.1.1
   L-Alanine <=> D-Alanine  (cytosol)
   Genes: GLKHGKOO_00375 or GLKHGKOO_02298 or GLKHGKOO_03295 or GLKHGKOO_03802

2. D-Amino acid dehydrogenase, EC 1.4.99.1
   D-Alanine + FAD + H2O => FADH2 + Ammonium + Pyruvate  (cytosol)
   Genes: GLKHGKOO_03294

3. L-alanine transaminase, EC 2.6.1.2
   2-Oxoglutarate + L-Alanine <=> L-Glutamate + Pyruvate  (cytosol)
   Genes: GLKHGKOO_01138 or GLKHGKOO_01195 or GLKHGKOO_01826

4. Aspartate transaminase, EC 2.6.1.1
   2-Oxoglutarate + L-Aspartate <=> L-Glutamate + Oxaloacetate  (cytosol)
   Genes: GLKHGKOO_00919 or GLKHGKOO_02375 or GLKHGKOO_03801

5. L-asparaginase, EC 3.5.1.1, 3.5.1.38, 3.5.5.4
   L-Asparagine + H2O => L-Aspartate + Ammonium  (cytosol)
   Genes: GLKHGKOO_00709 or GLKHGKOO_01016

6. Asparagine synthase (glutamine-hydrolysing), EC 6.3.5.4
   L-Aspartate + ATP + L-Glutamine + H2O => AMP + L-Asparagine + L-Glutamate + H+ + Diphosphate  (cytosol)
   Genes: GLKHGKOO_03926

7. Asparagine synthetase, EC 6.3.1.1, 6.3.5.4
   L-Aspartate + ATP + Ammonium => AMP + L-Asparagine + H+ + Diphosphate  (cytosol)
   Genes: GLKHGKOO_03022 or GLKHGKOO_03926

8. L-aspartase, EC 4.3.1.1
   L-Aspartate => Fumarate + Ammonium  (cytosol)
   Genes: GLKHGKOO_04171

Genes: GLKHGKOO_00375, GLKHGKOO_02298, GLKHGKOO_03295, GLKHGKOO_03802, GLKHGKOO_01138, GLKHGKOO_01195, GLKHGKOO_01826, GLKHGKOO_00709, GLKHGKOO_01016, GLKHGKOO_03926, GLKHGKOO_03022, GLKHGKOO_04171, GLKHGKOO_00919, GLKHGKOO_02375, GLKHGKOO_03801, GLKHGKOO_03294

Subsystem: Alanine and Aspartate Metabolism